L-glutamate degradation XI (reductive Stickland reaction) in an organism or community that the file does not name
Subsystem of MGYG000318321.gff (ParkinsonLab/ChickenGIT_modeling), a genome-scale metabolic model of an organism or community that the file does not name. It holds 6 reactions and 3 genes.

reaction | equation | compartment | EC | gene rule | PMID
rxn00182_c0: L-Glutamate:NAD+ oxidoreductase (deaminating) | H2O + L-Glutamate + NAD <-> H+ + 2-Oxoglutarate + NH3 + NADH | cytosol | 1.4.1.2 | MGYG000318321_18_17567_16371 or MGYG000318321_1_44062_42743 | -
rxn00875_c0: Butanoyl-CoA:acetate CoA-transferase | Acetate + Butyryl-CoA <-> Acetyl-CoA + Butyrate | cytosol | 2.8.3.8 | MGYG000318321_12_18450_17164 | -
rxn00990_c0: Acetoacetyl-CoA:acetate CoA-transferase | Acetate + Acetoacetyl-CoA <-> Acetyl-CoA + Acetoacetate | cytosol | 2.8.3.8 | MGYG000318321_12_18450_17164 | -
rxn07623_c0: 3-hydroxy-5-oxohexanoyl-CoA:acetate CoA-transferase | H+ + Acetyl-CoA + 3-Hydroxy-5-oxohexanoate <-> Acetate + 3-Hydroxy-5-oxohexanoyl-CoA | cytosol | 2.8.3.8 | MGYG000318321_12_18450_17164 | -
rxn05833_c0: Acyl-CoA:acetate CoA-transferase | Acetate + Acyl-CoA -> H+ + Acetyl-CoA + Alkanate | cytosol | 2.8.3.8 | MGYG000318321_12_18450_17164 | -
rxn08733_c0: Acetyl-CoA:hexanoate-CoA transferase | Acetyl-CoA + Hexanoate <-> Acetate + Hexanoyl-CoA | cytosol | 2.8.3.8 | MGYG000318321_12_18450_17164 | -